Cardiolipin Biosynthesis CL(a-13:0/14:0/15:0/a-21:0) (SMP0230551)

Organism: Homo sapiens
Category: Metabolite Pathway / Metabolic

Summary:
Cardiolipin (CL) is an important component of the inner mitochondrial membrane where it constitutes about 20% of the total lipid composition. It is essential for the optimal function of numerous enzymes that are involved in mitochondrial energy metabolism (Wikipedia). Cardiolipin biosynthesis occurs mainly in the mitochondria, but there also exists an alternative synthesis route for CDP-diacylglycerol that takes place in the endoplasmic reticulum. This second route may supplement this pathway. All membrane-localized enzymes are coloured dark green in the image. First, dihydroxyacetone phosphate (or glycerone phosphate) from glycolysis is used by the cytosolic enzyme glycerol-3-phosphate dehydrogenase [NAD(+)] to synthesize sn-glycerol 3-phosphate. Second, the mitochondrial outer membrane enzyme glycerol-3-phosphate acyltransferase esterifies an acyl-group to the sn-1 position of sn-glycerol 3-phosphate to form 1-acyl-sn-glycerol 3-phosphate (lysophosphatidic acid or LPA). Third, the enzyme 1-acyl-sn-glycerol-3-phosphate acyltransferase converts LPA into phosphatidic acid (PA or 1,2-diacyl-sn-glycerol 3-phosphate) by esterifying an acyl-group to the sn-2 position of the glycerol backbone. PA is then transferred to the inner mitochondrial membrane to continue cardiolipin synthesis. Fourth, magnesium-dependent phosphatidate cytidylyltransferase catalyzes the conversion of PA into CDP-diacylglycerol. Fifth, CDP-diacylglycerol--glycerol-3-phosphate 3-phosphatidyltransferase synthesizes phosphatidylglycerophosphate (PGP). Sixth, phosphatidylglycerophosphatase and protein-tyrosine phosphatase dephosphorylates PGP to form phosphatidylglycerol (PG). Last, cardiolipin synthase catalyzes the synthesis of cardiolipin by transferring a phosphatidyl group from a second CDP-diacylglycerol to PG. It requires a divalent metal cation cofactor.

Proteins:
Glycerol-3-phosphate dehydrogenase [NAD(+)], cytoplasmic (GPD1, P21695); 1-Acyl-sn-glycerol-3-phosphate acyltransferase epsilon (AGPAT5, Q9NUQ2); Phosphatidate cytidylyltransferase 2 (CDS2, O95674); CDP-diacylglycerol--glycerol-3-phosphate 3-phosphatidyltransferase, mitochondrial (PGS1, Q32NB8); Phosphatidylglycerophosphatase and protein-tyrosine phosphatase 1 (PTPMT1, Q8WUK0); Cardiolipin synthase (CRLS1, Q9UJA2); Glycerol-3-phosphate acyltransferase

Genes in the diagram:
GPAM

Metabolites:
Anteisotridecanoyl-CoA; Coenzyme A; Cytidine monophosphate; Cytidine triphosphate; Dihydroxyacetone phosphate; Glycerol 3-phosphate; Hydrogen Ion; LysoPA(a-13:0/0:0); NAD; NADH; PG(16:0/16:0); Phosphate; Pyrophosphate; Tetradecanoyl-CoA ; Water

Reactions among these elements:
1. Dihydroxyacetone phosphate + NADH => Glycerol 3-phosphate + NAD; catalyst: Glycerol-3-phosphate dehydrogenase [NAD(+)], cytoplasmic (GPD1)
2. Anteisotridecanoyl-CoA + Glycerol 3-phosphate => Coenzyme A + LysoPA(a-13:0/0:0); catalyst: Glycerol-3-phosphate acyltransferase (GPAM)

References:
PMID 16678169, PMID 21173190, PMID 22409430, PMID 18238778, PMID 16460752, PMID 24549054, PMID 7772607, PMID 14702039, PMID 17974005